Exchange and demand reactions in Yarrowia lipolytica CLIB122
Subsystem of Kavšček2015 - Genome-scale metabolic model of Yarrowia lipolytica (iMK735) (27410/group-assingment-team-10), a genome-scale metabolic model of Yarrowia lipolytica CLIB122. It holds 118 reactions.

Boundary reactions, extra_organism, leaves the system: 1 3 beta D Glucan; 4 Aminobutanoate; 5 Amino 4 oxopentanoate; 8 Amino 7 oxononanoate; L Arabinitol; Acetaldehyde; Adenine; Adenosine; 2 Oxoglutarate; L Alanine; alcane; Allantoin; Allantoate; S Adenosyl L methionine; D Arabinose; L Arabinose; L Arginine; L Asparagine; L Aspartate; butanoate C4H8O2 C; Biotin; Choline; Citrate; L Carnitine; Cytosine; L Cysteine; Cytidine; Deoxyadenosine; 7 8 Diaminononanoate; Deoxycytidine; Deoxyguanosine; Deoxyinosine; dTTP; Deoxyuridine; Ergosterol; Ethanol; FMN; Formate; D Fructose; Fumarate; D Galactose; D Glucosamine 6 phosphate; Glycolaldehyde; L Glutamine; L Glutamate; Glycine; Guanosine; Oxidized glutathione; Guanine; Hexadecanoate n C160; hexanoate C6H12O2 C; Hexadecenoate n C161; L Histidine; Hypoxanthine; L Isoleucine; Inosine; L Lactate; L Leucine; L Lysine; L Malate; Maltose; D Mannose; Melibiose; L Methionine; S Methyl L methionine; NMN; octadecanoate n C180; octadecenoate n C181; octadecadienoate n C182; Ornithine; Adenosine 3 5 bisphosphate; peptide; L Phenylalanine; R Pantothenate; L Proline; Putrescine; Pyruvate; D Ribose; Riboflavin; D Sorbitol; L Sorbitol; L Serine; Spermidine; Spermine; L Sorbose; Succinate; Sucrose; Thiamin; Thiamin monophosphate; Thiamine diphosphate; L Threonine; Thymine; Thymidine; Trehalose; L Tryptophan; tetradecanoate n C140; L Tyrosine; Uracil; Urea; Uridine; L Valine; Xanthine; Xanthosine; D Xylose; Xylitol; zymosterol.

Boundary reactions, extra_organism, closed by default: Acetate; Glycerol.

Boundary reactions, extra_organism, both ways: CO2; H2O; H; myo Inositol; potassium; Sodium; Ammonium; O2; Phosphate; Sulfate.